Cardiolipin Biosynthesis CL(14:1(9Z)/16:0/18:0/20:1(11Z)) (PW011045)

Organism: Saccharomyces cerevisiae S288C
Source: YMDB

Reactions of these enzymes among the pathway's metabolites
1. PA(14:1(9Z)/16:0) + Hydrogen Ion + Cytidine triphosphate => Pyrophosphate + CDP-DG(14:1(9Z)/16:0); enzyme: Phosphatidate cytidylyltransferase (CDS1), Phosphatidate cytidylyltransferase, mitochondrial (TAM41)
2. CDP-DG(14:1(9Z)/16:0) + Glycerol 3-phosphate => PGP(14:1(9Z)/16:0) + Hydrogen Ion + Cytidine monophosphate; enzyme: CDP-diacylglycerol--glycerol-3-phosphate 3-phosphatidyltransferase (PGS1)
3. PGP(14:1(9Z)/16:0) + Water => Phosphate + PG(14:1(9Z)/16:0); enzyme: Phosphatidylglycerophosphatase GEP4, mitochondrial (GEP4)
4. PG(14:1(9Z)/16:0) + CDP-DG(18:0/20:1(11Z)) => Cytidine monophosphate + Hydrogen Ion + CL(14:1(9Z)/16:0/18:0/20:1(11Z)); enzyme: Cardiolipin synthase (CRD1)
5. CL(14:1(9Z)/16:0/18:0/20:1(11Z)) => 1-MLCL(0:0/16:0/16:0/16:0); enzyme: Cld1p (N1P9W4)
6. 2-MLCL(16:0/16:0/16:0/0:0) => CL(14:1(9Z)/16:0/18:0/20:1(11Z)); enzyme: Taz1p (N1NWI7)

Proteins
Probable 1-acyl-sn-glycerol-3-phosphate acyltransferase (SLC1, YDL052C, P33333); Glycerol-3-phosphate O-acyltransferase 1 (GPT1, YBL011W, P32784); Glycerol-3-phosphate O-acyltransferase 2 (GPT2, YKR067W, P36148); Lysophospholipid acyltransferase (ALE1, YOR175C, Q08548); CDP-diacylglycerol--glycerol-3-phosphate 3-phosphatidyltransferase (PGS1, YCL004W, P25578); Phosphatidate cytidylyltransferase (CDS1, YBR029C, P38221); Cardiolipin synthase (CRD1, YDL142C, Q07560); Lipase 5 (TGL5, YOR081C, Q12043); Lipase 4 (TGL4, YKR089C, P36165); Phosphatidylglycerophosphatase GEP4, mitochondrial (GEP4, YHR100C, P38812); Taz1p (N1NWI7); Cld1p (N1P9W4); Mitochondrial distribution and morphology protein 35 (MDM35, YKL053C-A, O60200); Mitochondrial distribution and morphology protein 10 (MDM10, YAL010C, P18409); Maintenance of mitochondrial morphology protein 1 (MMM1, YLL006W, P41800); Mitochondrial distribution and morphology protein 34 (MDM34, YGL219C, P53083); Phosphatidate cytidylyltransferase, mitochondrial (TAM41, YGR046W, P53230); Protein UPS1, mitochondrial (UPS1, YLR193C, Q05776); Lysophosphatidic acid:oleoyl-CoA acyltransferase 1 (LOA1, YPR139C, Q06508); Mitochondrial distribution and morphology protein 12 (MDM12, YOL009C, Q92328)

Metabolites
Coenzyme A; Glycerol 3-phosphate; Pyrophosphate; LPA(16:0/0:0); Cytidine triphosphate; Palmityl-CoA; Dihydroxyacetone phosphate; Cytidine monophosphate; NADPH; NADP; hexadec-2-enoyl-CoA; palmitoyl-CoA; hydron; water; phosphate; PA(14:1(9Z)/16:0); PA(16:0/16:1(9Z)); CL(14:1(9Z)/16:0/18:0/20:1(11Z)); 1-MLCL(0:0/16:0/16:0/16:0); 2-MLCL(16:0/16:0/16:0/0:0); CDP-DG(14:1(9Z)/16:0); CDP-DG(18:0/20:1(11Z)); PGP(14:1(9Z)/16:0); PG(14:1(9Z)/16:0); Glycerone phosphate